One subsystem of Path2Models BMID000000141644, a genome-scale metabolic model of Chlamydophila pecorum (strain ATCC VR-628 / E58): 4 reactions and 3 genes.
The model assigns no subsystems; reactions are grouped by the KEGG pathway of their KEGG reaction, so a group may be only a fragment of its pathway. Arrows are two-way because the pipeline did not curate directions.

reaction | equation | compartment | EC | gene rule | PMID
D-glyceraldehyde-3-phosphate aldose-ketose-isomerase | glycerone phosphate <=> D-glyceraldehyde 3-phosphate | intracellular | 5.3.1.1 | G5S_0651 or MetaCyc_GHCA_598_MONOMER | -
1D-myo-Inositol 1-phosphate phosphohydrolase | H2O + 1D-myo-inositol 1-phosphate(2-) <=> myo-inositol + phosphate | intracellular | 3.1.3.25 | MetaCyc_GHCA_105_MONOMER | -
1D-myo-Inositol 3-phosphate phosphohydrolase | H2O + 1D-myo-inositol 3-phosphate(2-) <=> myo-inositol + phosphate | intracellular | 3.1.3.25 | MetaCyc_GHCA_105_MONOMER | -
1D-myo-inositol-3-phosphate lyase (isomerizing) | beta-D-glucose 6-phosphate(2-) <=> 1D-myo-inositol 3-phosphate(2-) | intracellular | 5.5.1.4 | - | -

Genes: G5S_0651, MetaCyc_GHCA_598_MONOMER, MetaCyc_GHCA_105_MONOMER

Subsystem: Inositol phosphate metabolism